281310.6 (emmamglass/PATHGENN): Folate biosynthesis
Organism: Haemophilus influenzae 86-028NP
17 reactions and 16 genes.
The model file names no subsystems; reactions are grouped by the subsystem or pathway that their identifiers have in BiGG, VMH, KEGG or MetaCyc, so a group may be only a fragment of its pathway.
Gene identifiers with a prefix, such as hit:NTHI1683, appear to be sequence matches in KEGG and can belong to other species.

1. Gtp 8,9-Hydrolase (rxn00302_c), EC 3.5.4.16
   GTP + H2O -> Formamidopyrimidine nucleoside triphosphate + H+  (cytosol)
   Genes: hit:NTHI1683 or ruk:A4V00_00365

2. Formamidopyrimidine Nucleoside Triphosphate Amidohydrolase (rxn03419_c), EC 3.5.4.16
   H2O + Formamidopyrimidine nucleoside triphosphate <-> Formate + 2,5-Diaminopyrimidine nucleoside triphosphate + H+  (cytosol)
   Genes: hit:NTHI1683 or ruk:A4V00_00365

3. 2,5-Diaminopyrimidine Nucleoside Triphosphate Mutase (rxn03421_c), EC 3.5.4.16
   2,5-Diaminopyrimidine nucleoside triphosphate <-> 2,5-Diamino-6-(5'-triphosphoryl-3',4'-trihydroxy-2'-oxopentyl)- amino-4-oxopyrimidine  (cytosol)
   Genes: hit:NTHI1683 or ruk:A4V00_00365

4. 2-Amino-4-Hydroxy-6-(Erythro-1,2,3-Trihydroxypropyl) Dihydropteridine Triphosphate Hydrolase (rxn03174_c), EC 3.5.4.16
   2,5-Diamino-6-(5'-triphosphoryl-3',4'-trihydroxy-2'-oxopentyl)- amino-4-oxopyrimidine -> H2O + 7,8-Dihydroneopterin 3'-triphosphate  (cytosol)
   Genes: hit:NTHI1683 or ruk:A4V00_00365

5. 2-Amino-4-Hydroxy-6-(Erythro-1,2,3-Trihydroxypropyl) Dihydropteridine Triphosphate Lyase (rxn02986_c), EC 4.2.3.12
   7,8-Dihydroneopterin 3'-triphosphate <-> Triphosphate + 6-Pyruvoyltetrahydropterin  (cytosol)
   Genes: hit:NTHI1361

6. 7,8-Dihydroneopterin 3'-Triphosphate Acetaldehyde-Lyase (6-Carboxy-5,6,7,8-Tetrahydropterin And Triphosphate-Forming) (rxn16806_c), EC 4.1.2.50
   H2O + 7,8-Dihydroneopterin 3'-triphosphate <-> 2-amino-4-oxo-3,4,5,6,7,8-hexahydropteridine-6-carboxylate + Acetaldehyde + H+ + Triphosphate  (cytosol)
   Genes: hit:NTHI1361

7. Dihydroneopterin triphosphate pyrophosphatase (rxn03173_c), EC 3.6.1.-, 3.6.1.67
   H2O + 7,8-Dihydroneopterin 3'-triphosphate -> Dihydroneopterin phosphate + PPi + H+  (cytosol)
   Genes: hit:NTHI0434 or aact:ACT75_09445

8. 2-Amino-4-Hydroxy-6-(Erythro-1,2,3-Trihydroxypropyl) Dihydropteridine Triphosphate Phosphohydrolase (Alkaline Optimum) (rxn03167_c), EC 3.1.3.1
   3 H2O + 7,8-Dihydroneopterin 3'-triphosphate -> 3 Phosphate + 2 H+ + Dihydroneopterin  (cytosol)
   Genes: llm:llmg_1854

9. Dihydroneopterin Aldolase (rxn30368_c), EC 4.1.2.25
   Dihydroneopterin <-> Glycolaldehyde + 6-hydroxymethyl dihydropterin  (cytosol)
   Genes: hit:NTHI0372

10. 2-Amino-4-hydroxy-6-hydroxymethyl-7,8-dihydropteridine:4- (rxn30369_c), EC 2.5.1.15
   6-hydroxymethyl dihydropterin + ABEE <-> H2O + Dihydropteroate  (cytosol)
   Genes: hit:NTHI1663

11. 7,8-dihydrofolate synthetase (rxn19488_c), EC 6.3.2.12, 6.3.2.17
   ATP + L-Glutamate + Dihydropteroate -> ADP + Phosphate + H+ + Dihydrofolate  (cytosol)
   Genes: hit:NTHI1903

12. 2-amino-4-hydroxy-6-hydroxymethyldihydropteridine diphosphokinase (rxn30396_c), EC 2.7.6.3
   ATP + 6-hydroxymethyl dihydropterin <-> AMP + 2 H+ + 2-Amino-4-hydroxy-6-hydroxymethyl-7-8-dihydropteridinediphosphate  (cytosol)
   Genes: hit:NTHI0077

13. (2-amino-4-hydroxy-7,8-dihydropteridin-6-yl)methyl-diphosphate:4-aminobenzoate 2-amino-4-hydroxydihydropteridine-6-methenyltransferase (rxn30380_c), EC 2.5.1.15
   ABEE + 2-Amino-4-hydroxy-6-hydroxymethyl-7-8-dihydropteridinediphosphate -> PPi + Dihydropteroate  (cytosol)
   Genes: hit:NTHI1663

14. Aminodeoxychorismate Synthase (rxn20499_c), EC 2.6.1.85
   L-Glutamine + Chorismate <-> ADC + L-Glutamate  (cytosol)
   Genes: rha:RHA1_ro06665 or hit:NTHI1338 or hit:NTHI1339

15. Aminodeoxychorismate Lyase (rxn19071_c), EC 4.1.3.38
   ADC -> Pyruvate + H+ + ABEE  (cytosol)
   Genes: hit:NTHI1337

16. Molybdenum Cofactor Biosynthesis Protein 1 (rxn24829_c), EC 4.1.99.18
   H2O + GTP -> 8-amino-2,12,12-trihydroxy-4,4a,5a,6,9,10,11,11a,12,12a-decahydro-[1,3,2]dioxaphosphinino[4',5':5,6]pyrano[3,2-g]pteridine 2-oxide + PPi + H+  (cytosol)
   Genes: hit:NTHI1978

17. 7-carboxy-7-carbaguanine:ammonia ligase (ADP-forming) (rxn16824_c), EC 6.3.4.20
   2-amino-4-oxo-4,7-dihydro-3H-pyrrolo[2,3-d]pyrimidine-5-carboxylate + ATP + NH3 -> 7-Cyano-7-deazaguanine + H2O + ADP + Phosphate + H+  (cytosol)
   Genes: hit:NTHI1362

Genes: hit:NTHI1663, hit:NTHI1361, hit:NTHI1683, ruk:A4V00_00365, hit:NTHI0077, rha:RHA1_ro06665, hit:NTHI1338, hit:NTHI1339, hit:NTHI1978, hit:NTHI1337, hit:NTHI1362, hit:NTHI0434, aact:ACT75_09445, hit:NTHI0372, hit:NTHI1903, llm:llmg_1854